A KEGG organism pathway
Organism: Salinibacterium sp. UTAS2018 (Prokaryotes > Bacteria > Actinomycetota > Salinibacterium)
Derived from the reference map by orthology, which does not show that the pathway is active here.
Only part of this genome's gene assignments is listed here. (part 1 of 6)

Reaction sequence 1
1) beta-D-Glucose 6-phosphate <=> D-Glucono-1,5-lactone 6-phosphate. beta-D-Glucose 6-phosphate + NADP+ <=> D-Glucono-1,5-lactone 6-phosphate + NADPH + H+ (R02736, EC 1.1.1.363, 1.1.1.49). Catalysed by glucose-6-phosphate 1-dehydrogenase: ESZ53_02690, ESZ53_04655. Alternatively: beta-D-Glucose 6-phosphate + NAD+ <=> D-Glucono-1,5-lactone 6-phosphate + NADH + H+ (R10907, EC 1.1.1.363). Catalysed by glucose-6-phosphate 1-dehydrogenase: ESZ53_02690, ESZ53_04655.
2) D-Glucono-1,5-lactone 6-phosphate <=> 6-Phospho-D-gluconate. D-Glucono-1,5-lactone 6-phosphate + H2O <=> 6-Phospho-D-gluconate (R02035, EC 3.1.1.31). Catalysed by 6-phosphogluconolactonase: pgl (ESZ53_02700); 6-phosphogluconolactonase: ESZ53_03570.
3) 6-Phospho-D-gluconate <=> D-Ribulose 5-phosphate. 6-Phospho-D-gluconate + NADP+ <=> D-Ribulose 5-phosphate + CO2 + NADPH + H+ (R01528, EC 1.1.1.44). Catalysed by 6-phosphogluconate dehydrogenase: gnd (ESZ53_09615), gndA (ESZ53_13070). Alternatively: 6-Phospho-D-gluconate + NAD+ <=> D-Ribulose 5-phosphate + CO2 + NADH + H+ (R10221, EC 1.1.1.343). Catalysed by 6-phosphogluconate dehydrogenase: gnd, gndA.
4) D-Ribulose 5-phosphate <=> D-Xylulose 5-phosphate (R01529, EC 5.1.3.1). Catalysed by ribulose-phosphate 3-epimerase: rpe (ESZ53_02885).
5) From the product of step 3: D-Ribulose 5-phosphate <=> D-Ribose 5-phosphate. D-Ribose 5-phosphate <=> D-Ribulose 5-phosphate (R01056, EC 5.3.1.6). Catalysed by ribose 5-phosphate isomerase B: ESZ53_04270, ESZ53_08615.
6) D-Ribose 5-phosphate + D-Xylulose 5-phosphate <=> Sedoheptulose 7-phosphate + D-Glyceraldehyde 3-phosphate. Sedoheptulose 7-phosphate + D-Glyceraldehyde 3-phosphate <=> D-Ribose 5-phosphate + D-Xylulose 5-phosphate (R01641, EC 2.2.1.1). Catalysed by transketolase: ESZ53_02675, tkt (ESZ53_11415).
7) Sedoheptulose 7-phosphate + D-Glyceraldehyde 3-phosphate <=> D-Erythrose 4-phosphate + D-Fructose 6-phosphate (R08575, EC 2.2.1.2). Catalysed by transaldolase: tal (ESZ53_02680).
8) D-Erythrose 4-phosphate + D-Xylulose 5-phosphate <=> D-Fructose 6-phosphate + D-Glyceraldehyde 3-phosphate. D-Fructose 6-phosphate + D-Glyceraldehyde 3-phosphate <=> D-Erythrose 4-phosphate + D-Xylulose 5-phosphate (R01067, EC 2.2.1.1). Catalysed by transketolase: ESZ53_02675, tkt.
9) D-Fructose 6-phosphate <=> alpha-D-Glucose 6-phosphate. alpha-D-Glucose 6-phosphate <=> D-Fructose 6-phosphate (R13199, EC 5.3.1.9). Catalysed by glucose-6-phosphate isomerase: ESZ53_02685.
10) alpha-D-Glucose 6-phosphate <=> beta-D-Glucose 6-phosphate (R02739, EC 5.3.1.9). Catalysed by glucose-6-phosphate isomerase: ESZ53_02685.

Reaction sequence 2
1) Acetyl-CoA + Oxaloacetate <=> Citrate. Citrate + CoA <=> Acetyl-CoA + H2O + Oxaloacetate (R00351, EC 2.3.3.1). Catalysed by citrate synthase: ESZ53_13595.
2) Citrate <=> Isocitrate. Citrate <=> cis-Aconitate + H2O (R01325, EC 4.2.1.3). Catalysed by aconitate hydratase: acnA (ESZ53_03210). Then: Isocitrate <=> cis-Aconitate + H2O (R01900, EC 4.2.1.3). Catalysed by aconitate hydratase: acnA. Alternatively: Citrate <=> Isocitrate (R01324, EC 4.2.1.3). Catalysed by aconitate hydratase: acnA.
3) Isocitrate <=> 2-Oxoglutarate. Isocitrate + NADP+ <=> Oxalosuccinate + NADPH + H+ (R01899, EC 1.1.1.42). Catalysed by isocitrate dehydrogenase: ESZ53_06730. Then: Oxalosuccinate <=> 2-Oxoglutarate + CO2 (R00268, EC 1.1.1.42). Catalysed by isocitrate dehydrogenase: ESZ53_06730. Alternatively: Isocitrate + NADP+ <=> 2-Oxoglutarate + CO2 + NADPH + H+ (R00267, EC 1.1.1.42). Catalysed by isocitrate dehydrogenase: ESZ53_06730.
4) 2-Oxoglutarate + Enzyme N6-(lipoyl)lysine => [Dihydrolipoyllysine-residue succinyltransferase] S-succinyldihydrolipoyllysine. 2-Oxoglutarate + Thiamin diphosphate <=> 3-Carboxy-1-hydroxypropyl-ThPP + CO2 (R00621, EC 1.2.4.2). Catalysed by multifunctional 2-oxoglutarate metabolism enzyme: ESZ53_01110. Then: 3-Carboxy-1-hydroxypropyl-ThPP + Enzyme N6-(lipoyl)lysine <=> [Dihydrolipoyllysine-residue succinyltransferase] S-succinyldihydrolipoyllysine + Thiamin diphosphate (R03316, EC 1.2.4.2). Catalysed by multifunctional 2-oxoglutarate metabolism enzyme: ESZ53_01110. Alternatively: 2-Oxoglutarate + Enzyme N6-(lipoyl)lysine <=> [Dihydrolipoyllysine-residue succinyltransferase] S-succinyldihydrolipoyllysine + CO2 (R01700, EC 1.2.4.2). Catalysed by multifunctional 2-oxoglutarate metabolism enzyme: ESZ53_01110.
5) [Dihydrolipoyllysine-residue succinyltransferase] S-succinyldihydrolipoyllysine => Succinyl-CoA + Enzyme N6-(dihydrolipoyl)lysine. Succinyl-CoA + Enzyme N6-(dihydrolipoyl)lysine <=> CoA + [Dihydrolipoyllysine-residue succinyltransferase] S-succinyldihydrolipoyllysine (R02570, EC 2.3.1.61). Catalysed by multifunctional 2-oxoglutarate metabolism enzyme: ESZ53_01110.
6) Enzyme N6-(dihydrolipoyl)lysine <=> Enzyme N6-(lipoyl)lysine. Enzyme N6-(dihydrolipoyl)lysine + NAD+ <=> Enzyme N6-(lipoyl)lysine + NADH + H+ (R07618, EC 1.8.1.4). Catalysed by dihydrolipoyl dehydrogenase: lpdA (ESZ53_03290).
7) Succinyl-CoA <=> Succinate. ATP + Succinate + CoA <=> ADP + Orthophosphate + Succinyl-CoA (R00405, EC 6.2.1.5). Catalysed by succinyl-CoA synthetase alpha subunit: sucD (ESZ53_06825); succinyl-CoA synthetase beta subunit: ESZ53_06830.
8) Succinate <=> Fumarate. Quinone + Succinate <=> Hydroquinone + Fumarate (R02164, EC 1.3.5.1). Catalysed by succinate dehydrogenase flavoprotein subunit: ESZ53_11360, ESZ53_12545; succinate dehydrogenase iron-sulfur subunit: ESZ53_12540; succinate dehydrogenase cytochrome b subunit: sdhC (ESZ53_12555).
9) Fumarate <=> (S)-Malate. (S)-Malate <=> Fumarate + H2O (R01082, EC 4.2.1.2). Catalysed by fumarate hydratase, class II: ESZ53_13310.
10) (S)-Malate <=> Oxaloacetate. (S)-Malate + Quinone <=> Oxaloacetate + Hydroquinone (R00361, EC 1.1.5.4). Catalysed by malate dehydrogenase (quinone): ESZ53_12230.

Reaction sequence 3
1) Pyruvate <=> (S)-2-Acetolactate. (S)-2-Acetolactate + CO2 <=> 2 Pyruvate (R00226, EC 2.2.1.6). Catalysed by acetolactate synthase I/II/III large subunit: ESZ53_05455; acetolactate synthase I/III small subunit: ilvN (ESZ53_05450).
2) (S)-2-Acetolactate <=> 3-Hydroxy-3-methyl-2-oxobutanoic acid (R05071, EC 1.1.1.86). Catalysed by ketol-acid reductoisomerase: ilvC (ESZ53_05445).
3) 3-Hydroxy-3-methyl-2-oxobutanoic acid => (R)-2,3-Dihydroxy-3-methylbutanoate. (R)-2,3-Dihydroxy-3-methylbutanoate + NADP+ <=> 3-Hydroxy-3-methyl-2-oxobutanoic acid + NADPH + H+ (R04440, EC 1.1.1.86). Catalysed by ketol-acid reductoisomerase: ilvC.
- Alternative to steps 2-3: (S)-2-Acetolactate => (R)-2,3-Dihydroxy-3-methylbutanoate. (R)-2,3-Dihydroxy-3-methylbutanoate + NADP+ <=> (S)-2-Acetolactate + NADPH + H+ (R04439, EC 1.1.1.86). Catalysed by ketol-acid reductoisomerase: ilvC.
4) (R)-2,3-Dihydroxy-3-methylbutanoate <=> 3-Methyl-2-oxobutanoic acid. (R)-2,3-Dihydroxy-3-methylbutanoate <=> 3-Methyl-2-oxobutanoic acid + H2O (R04441, EC 4.2.1.9). Catalysed by dihydroxy-acid dehydratase: ilvD (ESZ53_05460).
5) 3-Methyl-2-oxobutanoic acid <=> L-Valine. L-Valine + 2-Oxoglutarate <=> 3-Methyl-2-oxobutanoic acid + L-Glutamate (R01214, EC 2.6.1.42). Catalysed by branched-chain amino acid aminotransferase: ESZ53_05390.
6) New starting compound: 2-Oxobutanoate <=> (S)-2-Aceto-2-hydroxybutanoate. Pyruvate + 2-Oxobutanoate <=> (S)-2-Aceto-2-hydroxybutanoate + CO2 (R08648, EC 2.2.1.6). Catalysed by acetolactate synthase I/II/III large subunit: ESZ53_05455; acetolactate synthase I/III small subunit: ilvN.
7) (S)-2-Aceto-2-hydroxybutanoate <=> (R)-3-Hydroxy-3-methyl-2-oxopentanoate (R05069, EC 1.1.1.86). Catalysed by ketol-acid reductoisomerase: ilvC.
8) (R)-3-Hydroxy-3-methyl-2-oxopentanoate => (R)-2,3-Dihydroxy-3-methylpentanoate. (R)-2,3-Dihydroxy-3-methylpentanoate + NADP+ <=> (R)-3-Hydroxy-3-methyl-2-oxopentanoate + NADPH + H+ (R05068, EC 1.1.1.86). Catalysed by ketol-acid reductoisomerase: ilvC.
9) (R)-2,3-Dihydroxy-3-methylpentanoate <=> (S)-3-Methyl-2-oxopentanoic acid. (R)-2,3-Dihydroxy-3-methylpentanoate <=> (S)-3-Methyl-2-oxopentanoic acid + H2O (R05070, EC 4.2.1.9). Catalysed by dihydroxy-acid dehydratase: ilvD.
10) (S)-3-Methyl-2-oxopentanoic acid <=> L-Isoleucine. L-Isoleucine + 2-Oxoglutarate <=> (S)-3-Methyl-2-oxopentanoic acid + L-Glutamate (R02199, EC 2.6.1.42). Catalysed by branched-chain amino acid aminotransferase: ESZ53_05390.

Reaction sequence 4
1) alpha-D-Glucose <=> alpha-D-Glucose 6-phosphate. ATP + alpha-D-Glucose <=> ADP + alpha-D-Glucose 6-phosphate (R01786, EC 2.7.1.2). Catalysed by glucokinase: ESZ53_00525. Alternatively: Polyphosphate + alpha-D-Glucose <=> Polyphosphate + alpha-D-Glucose 6-phosphate (R02189, EC 2.7.1.63). Catalysed by polyphosphate glucokinase: ESZ53_03350.
2) alpha-D-Glucose 6-phosphate <=> D-Fructose 6-phosphate. Reaction R13199 (ESZ53_02685), as in step 9 of reaction sequence 1.
3) D-Fructose 6-phosphate <=> D-Fructose 1,6-bisphosphate. ATP + D-Fructose 6-phosphate <=> ADP + D-Fructose 1,6-bisphosphate (R00756, EC 2.7.1.11). Catalysed by 6-phosphofructokinase 2: ESZ53_10175; ATP-dependent phosphofructokinase / diphosphate-dependent phosphofructokinase: ESZ53_10000.
4) D-Fructose 1,6-bisphosphate <=> Glycerone phosphate + D-Glyceraldehyde 3-phosphate (R01068, EC 4.1.2.13). Catalysed by fructose-bisphosphate aldolase, class II: fbaA (ESZ53_13345).
5) Glycerone phosphate <=> D-Glyceraldehyde 3-phosphate. D-Glyceraldehyde 3-phosphate <=> Glycerone phosphate (R01015, EC 5.3.1.1). Catalysed by triosephosphate isomerase (TIM): ESZ53_02715.
6) D-Glyceraldehyde 3-phosphate <=> 3-Phospho-D-glyceroyl phosphate. D-Glyceraldehyde 3-phosphate + Orthophosphate + NAD+ <=> 3-Phospho-D-glyceroyl phosphate + NADH + H+ (R01061, EC 1.2.1.12). Catalysed by glyceraldehyde 3-phosphate dehydrogenase (phosphorylating): gap (ESZ53_02725), ESZ53_10975.
7) 3-Phospho-D-glyceroyl phosphate <=> 3-Phospho-D-glycerate. ATP + 3-Phospho-D-glycerate <=> ADP + 3-Phospho-D-glyceroyl phosphate (R01512, EC 2.7.2.3). Catalysed by phosphoglycerate kinase: ESZ53_02720.
8) 3-Phospho-D-glycerate <=> 2-Phospho-D-glycerate. 2-Phospho-D-glycerate <=> 3-Phospho-D-glycerate (R01518, EC 5.4.2.11). Catalysed by 2,3-bisphosphoglycerate-dependent phosphoglycerate mutase: ESZ53_06455.
9) 2-Phospho-D-glycerate <=> Phosphoenolpyruvate. 2-Phospho-D-glycerate <=> Phosphoenolpyruvate + H2O (R00658, EC 4.2.1.11). Catalysed by enolase 1/2/3: ESZ53_13160.
10) Phosphoenolpyruvate <=> Pyruvate. ATP + Pyruvate <=> ADP + Phosphoenolpyruvate (R00200, EC 2.7.1.40). Catalysed by pyruvate kinase: pyk (ESZ53_02810).

Reaction sequence 5
1) 5-Phospho-alpha-D-ribose 1-diphosphate <=> 1-(5-Phospho-D-ribosyl)-ATP. 1-(5-Phospho-D-ribosyl)-ATP + Diphosphate <=> ATP + 5-Phospho-alpha-D-ribose 1-diphosphate (R01071, EC 2.4.2.17). Catalysed by ATP phosphoribosyltransferase: ESZ53_02870.
2) 1-(5-Phospho-D-ribosyl)-ATP <=> Phosphoribosyl-AMP. 1-(5-Phospho-D-ribosyl)-ATP + H2O <=> Phosphoribosyl-AMP + Diphosphate (R04035, EC 3.6.1.31). Catalysed by phosphoribosyl-ATP pyrophosphohydrolase: ESZ53_02875.
3) Phosphoribosyl-AMP <=> 5-(5-Phospho-D-ribosylaminoformimino)-1-(5-phosphoribosyl)-imidazole-4-carboxamide. Phosphoribosyl-AMP + H2O <=> 5-(5-Phospho-D-ribosylaminoformimino)-1-(5-phosphoribosyl)-imidazole-4-carboxamide (R04037, EC 3.5.4.19). Catalysed by phosphoribosyl-AMP cyclohydrolase: hisI (ESZ53_02860).
4) 5-(5-Phospho-D-ribosylaminoformimino)-1-(5-phosphoribosyl)-imidazole-4-carboxamide <=> N-(5'-Phospho-D-1'-ribulosylformimino)-5-amino-1-(5''-phospho-D-ribosyl)-4-imidazolecarboxamide (R04640, EC 5.3.1.16). Catalysed by phosphoribosyl isomerase A: priA (ESZ53_00135).
5) N-(5'-Phospho-D-1'-ribulosylformimino)-5-amino-1-(5''-phospho-D-ribosyl)-4-imidazolecarboxamide <=> D-erythro-1-(Imidazol-4-yl)glycerol 3-phosphate. N-(5'-Phospho-D-1'-ribulosylformimino)-5-amino-1-(5''-phospho-D-ribosyl)-4-imidazolecarboxamide + L-Glutamine <=> D-erythro-1-(Imidazol-4-yl)glycerol 3-phosphate + 1-(5'-Phosphoribosyl)-5-amino-4-imidazolecarboxamide + L-Glutamate (R04558, EC 4.3.2.10). Catalysed by imidazole glycerol-phosphate synthase subunit HisF: hisF (ESZ53_02865); imidazole glycerol-phosphate synthase subunit HisH: hisH (ESZ53_00140).
6) D-erythro-1-(Imidazol-4-yl)glycerol 3-phosphate <=> 3-(Imidazol-4-yl)-2-oxopropyl phosphate. D-erythro-1-(Imidazol-4-yl)glycerol 3-phosphate <=> 3-(Imidazol-4-yl)-2-oxopropyl phosphate + H2O (R03457, EC 4.2.1.19). Catalysed by imidazoleglycerol-phosphate dehydratase: hisB (ESZ53_00145).
7) 3-(Imidazol-4-yl)-2-oxopropyl phosphate <=> L-Histidinol phosphate. L-Histidinol phosphate + 2-Oxoglutarate <=> 3-(Imidazol-4-yl)-2-oxopropyl phosphate + L-Glutamate (R03243, EC 2.6.1.9). Catalysed by histidinol-phosphate aminotransferase: ESZ53_00150, hisC (ESZ53_09440).
8) L-Histidinol phosphate <=> L-Histidinol. L-Histidinol phosphate + H2O <=> L-Histidinol + Orthophosphate (R03013, EC 3.1.3.15). Catalysed by histidinol-phosphatase: ESZ53_01135.
9) L-Histidinol <=> L-Histidinal. L-Histidinol + NAD+ <=> L-Histidinal + NADH + H+ (R03012, EC 1.1.1.23). Catalysed by histidinol dehydrogenase: hisD (ESZ53_02090).
10) L-Histidinal <=> L-Histidine. L-Histidinal + H2O + NAD+ <=> L-Histidine + NADH + H+ (R01163, EC 1.1.1.23). Catalysed by histidinol dehydrogenase: hisD.

Reaction sequence 6 (genes listed for only part of it)
1) 5-Phospho-alpha-D-ribose 1-diphosphate + L-Glutamine <=> 5-Phosphoribosylamine. 5-Phosphoribosylamine + Diphosphate + L-Glutamate <=> L-Glutamine + 5-Phospho-alpha-D-ribose 1-diphosphate + H2O (R01072, EC 2.4.2.14). Catalysed by amidophosphoribosyltransferase: ESZ53_08220.
2) 5-Phosphoribosylamine <=> 5'-Phosphoribosylglycinamide. ATP + 5-Phosphoribosylamine + Glycine <=> ADP + Orthophosphate + 5'-Phosphoribosylglycinamide (R04144, EC 6.3.4.13). Catalysed by phosphoribosylamine---glycine ligase: purD (ESZ53_08235).
3) 5'-Phosphoribosylglycinamide <=> 5'-Phosphoribosyl-N-formylglycinamide. 10-Formyltetrahydrofolate + 5'-Phosphoribosylglycinamide <=> Tetrahydrofolate + 5'-Phosphoribosyl-N-formylglycinamide (R04325, EC 2.1.2.2). Catalysed by phosphoribosylglycinamide formyltransferase 1: ESZ53_06765.
4) 5'-Phosphoribosyl-N-formylglycinamide <=> 2-(Formamido)-N1-(5'-phosphoribosyl)acetamidine. ATP + 5'-Phosphoribosyl-N-formylglycinamide + L-Glutamine + H2O <=> ADP + Orthophosphate + 2-(Formamido)-N1-(5'-phosphoribosyl)acetamidine + L-Glutamate (R04463, EC 6.3.5.3). Catalysed by phosphoribosylformylglycinamidine synthase subunit PurS: purS (ESZ53_08395); phosphoribosylformylglycinamidine synthase subunit PurQ / glutaminase: purQ (ESZ53_08400); phosphoribosylformylglycinamidine synthase subunit PurL: purL (ESZ53_08535).
5) 2-(Formamido)-N1-(5'-phosphoribosyl)acetamidine <=> Aminoimidazole ribotide. ATP + 2-(Formamido)-N1-(5'-phosphoribosyl)acetamidine <=> ADP + Orthophosphate + Aminoimidazole ribotide (R04208, EC 6.3.3.1). Catalysed by phosphoribosylformylglycinamidine cyclo-ligase: ESZ53_08215.
6) Aminoimidazole ribotide <=> 5-Carboxyamino-1-(5-phospho-D-ribosyl)imidazole. ATP + Aminoimidazole ribotide + HCO3- <=> ADP + Orthophosphate + 5-Carboxyamino-1-(5-phospho-D-ribosyl)imidazole (R07404, EC 6.3.4.18). Catalysed by 5-(carboxyamino)imidazole ribonucleotide synthase: ESZ53_05860.
7) 5-Carboxyamino-1-(5-phospho-D-ribosyl)imidazole <=> 1-(5-Phospho-D-ribosyl)-5-amino-4-imidazolecarboxylate (R07405, EC 5.4.99.18). Catalysed by 5-(carboxyamino)imidazole ribonucleotide mutase: purE (ESZ53_05855).
8) 1-(5-Phospho-D-ribosyl)-5-amino-4-imidazolecarboxylate <=> 1-(5'-Phosphoribosyl)-5-amino-4-(N-succinocarboxamide)-imidazole. Reaction R04591.
9) 1-(5'-Phosphoribosyl)-5-amino-4-(N-succinocarboxamide)-imidazole <=> 1-(5'-Phosphoribosyl)-5-amino-4-imidazolecarboxamide. 1-(5'-Phosphoribosyl)-5-amino-4-(N-succinocarboxamide)-imidazole <=> Fumarate + 1-(5'-Phosphoribosyl)-5-amino-4-imidazolecarboxamide (R04559, EC 4.3.2.2). Catalysed by adenylosuccinate lyase: ESZ53_09465.
10) 1-(5'-Phosphoribosyl)-5-amino-4-imidazolecarboxamide <=> 1-(5'-Phosphoribosyl)-5-formamido-4-imidazolecarboxamide. 10-Formyltetrahydrofolate + 1-(5'-Phosphoribosyl)-5-amino-4-imidazolecarboxamide <=> Tetrahydrofolate + 1-(5'-Phosphoribosyl)-5-formamido-4-imidazolecarboxamide (R04560, EC 2.1.2.3). Catalysed by phosphoribosylaminoimidazolecarboxamide formyltransferase / IMP cyclohydrolase: purH (ESZ53_06760).
11) 1-(5'-Phosphoribosyl)-5-formamido-4-imidazolecarboxamide <=> IMP. IMP + H2O <=> 1-(5'-Phosphoribosyl)-5-formamido-4-imidazolecarboxamide (R01127, EC 3.5.4.10). Catalysed by phosphoribosylaminoimidazolecarboxamide formyltransferase / IMP cyclohydrolase: purH.

Reaction sequence 7
1) L-Aspartate <=> 4-Phospho-L-aspartate. ATP + L-Aspartate <=> ADP + 4-Phospho-L-aspartate (R00480, EC 2.7.2.4). Catalysed by aspartate kinase: ESZ53_12210.
2) 4-Phospho-L-aspartate <=> L-Aspartate 4-semialdehyde. L-Aspartate 4-semialdehyde + Orthophosphate + NADP+ <=> 4-Phospho-L-aspartate + NADPH + H+ (R02291, EC 1.2.1.11). Catalysed by aspartate-semialdehyde dehydrogenase: ESZ53_12215.
3) L-Aspartate 4-semialdehyde <=> (2S,4S)-4-Hydroxy-2,3,4,5-tetrahydrodipicolinate. L-Aspartate 4-semialdehyde + Pyruvate <=> (2S,4S)-4-Hydroxy-2,3,4,5-tetrahydrodipicolinate + H2O (R10147, EC 4.3.3.7). Catalysed by 4-hydroxy-tetrahydrodipicolinate synthase: dapA (ESZ53_00245), ESZ53_10275.
4) (2S,4S)-4-Hydroxy-2,3,4,5-tetrahydrodipicolinate <=> 2,3,4,5-Tetrahydrodipicolinate. 2,3,4,5-Tetrahydrodipicolinate + NAD+ + H2O <=> (2S,4S)-4-Hydroxy-2,3,4,5-tetrahydrodipicolinate + NADH + H+ (R04198, EC 1.17.1.8). Catalysed by 4-hydroxy-tetrahydrodipicolinate reductase: ESZ53_00275. Alternatively: 2,3,4,5-Tetrahydrodipicolinate + NADP+ + H2O <=> (2S,4S)-4-Hydroxy-2,3,4,5-tetrahydrodipicolinate + NADPH + H+ (R04199, EC 1.17.1.8). Catalysed by 4-hydroxy-tetrahydrodipicolinate reductase: ESZ53_00275.
5) 2,3,4,5-Tetrahydrodipicolinate <=> N-Succinyl-2-L-amino-6-oxoheptanedioate. Succinyl-CoA + 2,3,4,5-Tetrahydrodipicolinate + H2O <=> CoA + N-Succinyl-2-L-amino-6-oxoheptanedioate (R04365, EC 2.3.1.117). Catalysed by 2,3,4,5-tetrahydropyridine-2,6-dicarboxylate N-succinyltransferase: dapD (ESZ53_13605).
6) N-Succinyl-2-L-amino-6-oxoheptanedioate <=> N-Succinyl-LL-2,6-diaminoheptanedioate. N-Succinyl-LL-2,6-diaminoheptanedioate + 2-Oxoglutarate <=> N-Succinyl-2-L-amino-6-oxoheptanedioate + L-Glutamate (R04475, EC 2.6.1.17). Catalysed by acetylornithine/N-succinyldiaminopimelate aminotransferase: ESZ53_00055; N-succinyldiaminopimelate aminotransferase: ESZ53_13920.
7) N-Succinyl-LL-2,6-diaminoheptanedioate <=> LL-2,6-Diaminoheptanedioate. N-Succinyl-LL-2,6-diaminoheptanedioate + H2O <=> Succinate + LL-2,6-Diaminoheptanedioate (R02734, EC 3.5.1.18). Catalysed by succinyl-diaminopimelate desuccinylase: ESZ53_13610.
8) LL-2,6-Diaminoheptanedioate <=> meso-2,6-Diaminoheptanedioate (R02735, EC 5.1.1.7). Catalysed by diaminopimelate epimerase: ESZ53_00175.
9) meso-2,6-Diaminoheptanedioate <=> L-Lysine. meso-2,6-Diaminoheptanedioate <=> L-Lysine + CO2 (R00451, EC 4.1.1.20). Catalysed by diaminopimelate decarboxylase: lysA (ESZ53_00890).

Reaction sequence 8
1) GTP <=> 2,5-Diamino-6-(5-phospho-D-ribosylamino)pyrimidin-4(3H)-one. GTP + 4 H2O <=> Formate + 2,5-Diamino-6-(5-phospho-D-ribosylamino)pyrimidin-4(3H)-one + 2 Orthophosphate (R00425, EC 3.5.4.25). Catalysed by 3,4-dihydroxy 2-butanone 4-phosphate synthase / GTP cyclohydrolase II: ribB (ESZ53_12465).
2) 2,5-Diamino-6-(5-phospho-D-ribosylamino)pyrimidin-4(3H)-one <=> 5-Amino-6-(5'-phosphoribosylamino)uracil. 2,5-Diamino-6-(5-phospho-D-ribosylamino)pyrimidin-4(3H)-one + H2O <=> 5-Amino-6-(5'-phosphoribosylamino)uracil + Ammonia (R03459, EC 3.5.4.26). Catalysed by diaminohydroxyphosphoribosylaminopyrimidine deaminase / 5-amino-6-(5-phosphoribosylamino)uracil reductase: ribD (ESZ53_12475).
3) 5-Amino-6-(5'-phosphoribosylamino)uracil <=> 5-Amino-6-(5'-phospho-D-ribitylamino)uracil. 5-Amino-6-(5'-phospho-D-ribitylamino)uracil + NADP+ <=> 5-Amino-6-(5'-phosphoribosylamino)uracil + NADPH + H+ (R03458, EC 1.1.1.193). Catalysed by diaminohydroxyphosphoribosylaminopyrimidine deaminase / 5-amino-6-(5-phosphoribosylamino)uracil reductase: ribD.
4) 5-Amino-6-(5'-phospho-D-ribitylamino)uracil <=> 5-Amino-6-(1-D-ribitylamino)uracil. 5-Amino-6-(5'-phospho-D-ribitylamino)uracil + H2O <=> 5-Amino-6-(1-D-ribitylamino)uracil + Orthophosphate (R07280, EC 3.1.3.104). Catalysed by 5-amino-6-(5-phospho-D-ribitylamino)uracil phosphatase: ESZ53_10850.
5) New starting compound: D-Ribulose 5-phosphate <=> L-3,4-Dihydroxybutan-2-one 4-phosphate. D-Ribulose 5-phosphate <=> L-3,4-Dihydroxybutan-2-one 4-phosphate + Formate (R07281, EC 4.1.99.12). Catalysed by 3,4-dihydroxy 2-butanone 4-phosphate synthase / GTP cyclohydrolase II: ribB.
6) 5-Amino-6-(1-D-ribitylamino)uracil + L-3,4-Dihydroxybutan-2-one 4-phosphate <=> 6,7-Dimethyl-8-(D-ribityl)lumazine. 5-Amino-6-(1-D-ribitylamino)uracil + L-3,4-Dihydroxybutan-2-one 4-phosphate <=> 6,7-Dimethyl-8-(D-ribityl)lumazine + 2 H2O + Orthophosphate (R04457, EC 2.5.1.78). Catalysed by 6,7-dimethyl-8-ribityllumazine synthase: ESZ53_12460.
7) 6,7-Dimethyl-8-(D-ribityl)lumazine <=> Riboflavin. 2 6,7-Dimethyl-8-(D-ribityl)lumazine <=> Riboflavin + 5-Amino-6-(1-D-ribitylamino)uracil (R00066, EC 2.5.1.9). Catalysed by riboflavin synthase: ESZ53_12470.
8) Riboflavin <=> FMN. ATP + Riboflavin <=> ADP + FMN (R00549, EC 2.7.1.26). Catalysed by riboflavin kinase: ESZ53_08990; riboflavin kinase / FMN adenylyltransferase: ESZ53_00540.
9) FMN <=> FAD. ATP + FMN <=> Diphosphate + FAD (R00161, EC 2.7.7.2). Catalysed by riboflavin kinase / FMN adenylyltransferase: ESZ53_00540.

Reaction sequence 9
1) Oxaloacetate <=> Phosphoenolpyruvate. GTP + Oxaloacetate <=> GDP + Phosphoenolpyruvate + CO2 (R00431, EC 4.1.1.32). Catalysed by phosphoenolpyruvate carboxykinase (GTP): ESZ53_00950. Alternatively: ITP + Oxaloacetate <=> IDP + Phosphoenolpyruvate + CO2 (R00726, EC 4.1.1.32). Catalysed by phosphoenolpyruvate carboxykinase (GTP): ESZ53_00950.
2) Phosphoenolpyruvate <=> 2-Phospho-D-glycerate. Reaction R00658 (ESZ53_13160), as in step 9 of reaction sequence 4.
3) 2-Phospho-D-glycerate <=> 3-Phospho-D-glycerate. Reaction R01518 (ESZ53_06455), as in step 8 of reaction sequence 4.
4) 3-Phospho-D-glycerate <=> 3-Phospho-D-glyceroyl phosphate. Reaction R01512 (ESZ53_02720), as in step 7 of reaction sequence 4.
5) 3-Phospho-D-glyceroyl phosphate <=> D-Glyceraldehyde 3-phosphate. Reaction R01061 (gap, ESZ53_10975), as in step 6 of reaction sequence 4.
6) D-Glyceraldehyde 3-phosphate <=> Glycerone phosphate. Reaction R01015 (ESZ53_02715), as in step 5 of reaction sequence 4.
7) Glycerone phosphate + D-Glyceraldehyde 3-phosphate <=> D-Fructose 1,6-bisphosphate. Reaction R01068 (fbaA), as in step 4 of reaction sequence 4.
8) D-Fructose 1,6-bisphosphate <=> D-Fructose 6-phosphate. D-Fructose 1,6-bisphosphate + H2O <=> D-Fructose 6-phosphate + Orthophosphate (R00762, EC 3.1.3.11). Catalysed by fructose-1,6-bisphosphatase II: glpX (ESZ53_13350).

Reaction sequence 10
1) D-Glyceraldehyde 3-phosphate + Pyruvate <=> 1-Deoxy-D-xylulose 5-phosphate. Pyruvate + D-Glyceraldehyde 3-phosphate <=> 1-Deoxy-D-xylulose 5-phosphate + CO2 (R05636, EC 2.2.1.7). Catalysed by 1-deoxy-D-xylulose-5-phosphate synthase: dxs (ESZ53_03205).
2) 1-Deoxy-D-xylulose 5-phosphate <=> 2-C-Methyl-D-erythritol 4-phosphate. 2-C-Methyl-D-erythritol 4-phosphate + NADP+ <=> 1-Deoxy-D-xylulose 5-phosphate + NADPH + H+ (R05688, EC 1.1.1.267). Catalysed by 1-deoxy-D-xylulose-5-phosphate reductoisomerase: ESZ53_00670.
3) 2-C-Methyl-D-erythritol 4-phosphate <=> 4-(Cytidine 5'-diphospho)-2-C-methyl-D-erythritol. 2-C-Methyl-D-erythritol 4-phosphate + CTP <=> 4-(Cytidine 5'-diphospho)-2-C-methyl-D-erythritol + Diphosphate (R05633, EC 2.7.7.60). Catalysed by 2-C-methyl-D-erythritol 4-phosphate cytidylyltransferase / 2-C-methyl-D-erythritol 2,4-cyclodiphosphate synthase: ESZ53_06425.
4) 4-(Cytidine 5'-diphospho)-2-C-methyl-D-erythritol <=> 2-Phospho-4-(cytidine 5'-diphospho)-2-C-methyl-D-erythritol. 4-(Cytidine 5'-diphospho)-2-C-methyl-D-erythritol + ATP <=> 2-Phospho-4-(cytidine 5'-diphospho)-2-C-methyl-D-erythritol + ADP (R05634, EC 2.7.1.148). Catalysed by 4-diphosphocytidyl-2-C-methyl-D-erythritol kinase: ESZ53_13000.
5) 2-Phospho-4-(cytidine 5'-diphospho)-2-C-methyl-D-erythritol <=> 2-C-Methyl-D-erythritol 2,4-cyclodiphosphate. 2-Phospho-4-(cytidine 5'-diphospho)-2-C-methyl-D-erythritol <=> 2-C-Methyl-D-erythritol 2,4-cyclodiphosphate + CMP (R05637, EC 4.6.1.12). Catalysed by 2-C-methyl-D-erythritol 4-phosphate cytidylyltransferase / 2-C-methyl-D-erythritol 2,4-cyclodiphosphate synthase: ESZ53_06425.
6) 2-C-Methyl-D-erythritol 2,4-cyclodiphosphate <=> 1-Hydroxy-2-methyl-2-butenyl 4-diphosphate. 2-C-Methyl-D-erythritol 2,4-cyclodiphosphate + 2 Reduced ferredoxin <=> 1-Hydroxy-2-methyl-2-butenyl 4-diphosphate + H2O + 2 Oxidized ferredoxin (R08689, EC 1.17.7.1). Catalysed by (E)-4-hydroxy-3-methylbut-2-enyl-diphosphate synthase: ESZ53_00595. Alternatively: 1-Hydroxy-2-methyl-2-butenyl 4-diphosphate + H2O + Oxidized flavodoxin <=> 2-C-Methyl-D-erythritol 2,4-cyclodiphosphate + Reduced flavodoxin (R10859, EC 1.17.7.3). Catalysed by (E)-4-hydroxy-3-methylbut-2-enyl-diphosphate synthase: ESZ53_00595.
7) 1-Hydroxy-2-methyl-2-butenyl 4-diphosphate <=> Isopentenyl diphosphate. 1-Hydroxy-2-methyl-2-butenyl 4-diphosphate + 2 Reduced ferredoxin + 2 H+ <=> Isopentenyl diphosphate + 2 Oxidized ferredoxin + H2O (R05884, EC 1.17.7.4). Catalysed by 4-hydroxy-3-methylbut-2-en-1-yl diphosphate reductase: ESZ53_13335.
8) Isopentenyl diphosphate <=> Dimethylallyl diphosphate (R01123, EC 5.3.3.2). Catalysed by isopentenyl-diphosphate Delta-isomerase: ESZ53_08975.

Reaction sequence 11
1) ADP <=> dADP. dADP + Thioredoxin disulfide + H2O <=> Thioredoxin + ADP (R02017, EC 1.17.4.1). Catalysed by ribonucleoside-diphosphate reductase alpha chain: ESZ53_12745; ribonucleoside-diphosphate reductase beta chain: ESZ53_12755.
2) dADP <=> dATP. ATP + dADP <=> ADP + dATP (R01137, EC 2.7.4.6). Catalysed by nucleoside-diphosphate kinase: ESZ53_04065.
3) New starting compound: GDP <=> dGDP. dGDP + Thioredoxin disulfide + H2O <=> GDP + Thioredoxin (R02019, EC 1.17.4.1). Catalysed by ribonucleoside-diphosphate reductase alpha chain: ESZ53_12745; ribonucleoside-diphosphate reductase beta chain: ESZ53_12755.
4) dGDP <=> dGTP. ATP + dGDP <=> ADP + dGTP (R01857, EC 2.7.4.6). Catalysed by nucleoside-diphosphate kinase: ESZ53_04065.
5) New starting compound: CDP <=> dCDP. dCDP + Thioredoxin disulfide + H2O <=> Thioredoxin + CDP (R02024, EC 1.17.4.1). Catalysed by ribonucleoside-diphosphate reductase alpha chain: ESZ53_12745; ribonucleoside-diphosphate reductase beta chain: ESZ53_12755.
6) dCDP <=> dCTP. ATP + dCDP <=> ADP + dCTP (R02326, EC 2.7.4.6). Catalysed by nucleoside-diphosphate kinase: ESZ53_04065.
7) New starting compound: UDP <=> dUDP. dUDP + Thioredoxin disulfide + H2O <=> Thioredoxin + UDP (R02018, EC 1.17.4.1). Catalysed by ribonucleoside-diphosphate reductase alpha chain: ESZ53_12745; ribonucleoside-diphosphate reductase beta chain: ESZ53_12755.
8) dUDP <=> dUTP. ATP + dUDP <=> ADP + dUTP (R02331, EC 2.7.4.6). Catalysed by nucleoside-diphosphate kinase: ESZ53_04065.

Reaction sequence 12
1) D-Fructose 6-phosphate <=> D-Glucosamine 6-phosphate. L-Glutamine + D-Fructose 6-phosphate <=> L-Glutamate + D-Glucosamine 6-phosphate (R00768, EC 2.6.1.16). Catalysed by glutamine---fructose-6-phosphate transaminase (isomerizing): glmS (ESZ53_07010).
2) D-Glucosamine 6-phosphate <=> alpha-D-Glucosamine 1-phosphate. alpha-D-Glucosamine 1-phosphate <=> D-Glucosamine 6-phosphate (R02060, EC 5.4.2.10). Catalysed by phosphoglucosamine mutase: ESZ53_07020.
3) alpha-D-Glucosamine 1-phosphate <=> N-Acetyl-alpha-D-glucosamine 1-phosphate. Acetyl-CoA + alpha-D-Glucosamine 1-phosphate <=> CoA + N-Acetyl-alpha-D-glucosamine 1-phosphate (R05332, EC 2.3.1.157). Catalysed by bifunctional UDP-N-acetylglucosamine pyrophosphorylase / glucosamine-1-phosphate N-acetyltransferase: glmU (ESZ53_13050).
4) N-Acetyl-alpha-D-glucosamine 1-phosphate <=> UDP-N-acetyl-alpha-D-glucosamine. UTP + N-Acetyl-alpha-D-glucosamine 1-phosphate <=> Diphosphate + UDP-N-acetyl-alpha-D-glucosamine (R00416, EC 2.7.7.23). Catalysed by bifunctional UDP-N-acetylglucosamine pyrophosphorylase / glucosamine-1-phosphate N-acetyltransferase: glmU.
5) UDP-N-acetyl-alpha-D-glucosamine <=> UDP-N-acetyl-3-(1-carboxyvinyl)-D-glucosamine. Phosphoenolpyruvate + UDP-N-acetyl-alpha-D-glucosamine <=> UDP-N-acetyl-3-(1-carboxyvinyl)-D-glucosamine + Orthophosphate (R00660, EC 2.5.1.7). Catalysed by UDP-N-acetylglucosamine 1-carboxyvinyltransferase: murA (ESZ53_05130).
6) UDP-N-acetyl-3-(1-carboxyvinyl)-D-glucosamine <=> UDP-N-acetylmuramate. UDP-N-acetylmuramate + NAD+ <=> UDP-N-acetyl-3-(1-carboxyvinyl)-D-glucosamine + NADH + H+ (R03191, EC 1.3.1.98). Catalysed by UDP-N-acetylmuramate dehydrogenase: ESZ53_12000. Alternatively: UDP-N-acetylmuramate + NADP+ <=> UDP-N-acetyl-3-(1-carboxyvinyl)-D-glucosamine + NADPH + H+ (R03192, EC 1.3.1.98). Catalysed by UDP-N-acetylmuramate dehydrogenase: ESZ53_12000.

Reaction sequence 13
1) L-Aspartate <=> 4-Phospho-L-aspartate. Reaction R00480 (ESZ53_12210), as in step 1 of reaction sequence 7.
2) 4-Phospho-L-aspartate <=> L-Aspartate 4-semialdehyde. Reaction R02291 (ESZ53_12215), as in step 2 of reaction sequence 7.
3) L-Aspartate 4-semialdehyde <=> L-Homoserine. L-Homoserine + NAD+ <=> L-Aspartate 4-semialdehyde + NADH + H+ (R01773, EC 1.1.1.3). Catalysed by homoserine dehydrogenase: ESZ53_00885. Alternatively: L-Homoserine + NADP+ <=> L-Aspartate 4-semialdehyde + NADPH + H+ (R01775, EC 1.1.1.3). Catalysed by homoserine dehydrogenase: ESZ53_00885.
4) L-Homoserine <=> O-Phospho-L-homoserine. ATP + L-Homoserine <=> ADP + O-Phospho-L-homoserine (R01771, EC 2.7.1.39). Catalysed by homoserine kinase: ESZ53_00875.
5) O-Phospho-L-homoserine <=> L-Threonine. O-Phospho-L-homoserine + H2O <=> L-Threonine + Orthophosphate (R01466, EC 4.2.3.1). Catalysed by threonine synthase: ESZ53_00880.

Reaction sequence 14
1) UDP <=> dUDP. Reaction R02018 (ESZ53_12745, ESZ53_12755), as in step 7 of reaction sequence 11.

Name of this pathway: Metabolic pathways - Salinibacterium sp. UTAS2018
KEGG pathway sala01100
Class: Pathway map
